One subsystem of Lactobacillus plantarum DOMLa (Tjmoutinho/Lactobacillus), a genome-scale metabolic model of Lactiplantibacillus plantarum DOMLa: 10 reactions and 8 genes.
The model file names no subsystems; reactions are grouped by the subsystem or pathway that their identifiers have in BiGG, VMH, KEGG or MetaCyc, so a group may be only a fragment of its pathway.

1. 2-amino-4-hydroxy-6-(D-erythro-1,2,3-trihydroxypropyl)-7,8-dihydropteridine glycolaldehyde-lyase, EC 4.1.2.25
   Dihydroneopterin <-> Glycolaldehyde + 6-hydroxymethyl dihydropterin  (cytosol)
   Genes: 1300221_._4_._peg_._2777

2. ATP:2-amino-4-hydroxy-6-hydroxymethyl-7,8-dihydropteridine 6'-pyrophosphotransferase, EC 2.7.6.3
   ATP + 6-hydroxymethyl dihydropterin <-> AMP + H+ + 2-Amino-4-hydroxy-6-hydroxymethyl-7-8-dihydropteridinediphosphate  (cytosol)
   Genes: 1300221_._4_._peg_._2776

3. 2-amino-4-hydroxy-6-hydroxymethyl-7,8-dihydropteridine-diphosphate:4-aminobenzoate 2-amino-4-hydroxydihydropteridine-6-methenyltransferase, EC 2.5.1.15
   ABEE + 2-Amino-4-hydroxy-6-hydroxymethyl-7-8-dihydropteridinediphosphate -> PPi + H+ + Dihydropteroate  (cytosol)
   Genes: 1300221_._4_._peg_._2772 or 1300221_._4_._peg_._1762

4. 2-amino-4-hydroxy-6-hydroxymethyl-7,8-dihydropteridine:4-aminobenzoate 2-amino-4-hydroxydihydropteridine-6-methenyltransferase, EC 2.5.1.15
   ABEE + 6-hydroxymethyl dihydropterin <-> H2O + Dihydropteroate  (cytosol)
   Genes: 1300221_._4_._peg_._2772 or 1300221_._4_._peg_._1762

5. 7,8-dihydropteroate:L-glutamate ligase (ADP-forming), EC 6.3.2.12, 6.3.2.17
   ATP + L-Glutamate + Dihydropteroate -> ADP + Phosphate + H+ + Dihydrofolate  (cytosol)
   Genes: (1300221_._4_._peg_._2014 or 1300221_._4_._peg_._2774) and (1300221_._4_._peg_._2014 or 1300221_._4_._peg_._2774)

6. GTP 8,9-hydrolase, EC 3.5.4.16
   H2O + GTP -> Formamidopyrimidine nucleoside triphosphate  (cytosol)
   Genes: 1300221_._4_._peg_._2775 or 1300221_._4_._peg_._2799

7. formamidopyrimidine nucleoside triphosphate amidohydrolase, EC 3.5.4.16
   H2O + Formamidopyrimidine nucleoside triphosphate <-> Formate + H+ + 2,5-Diaminopyrimidine nucleoside triphosphate  (cytosol)
   Genes: 1300221_._4_._peg_._2775 or 1300221_._4_._peg_._2799

8. 2,5-Diaminopyrimidine nucleoside triphosphate mutase, EC 3.5.4.16
   2,5-Diaminopyrimidine nucleoside triphosphate <-> 2,5-Diamino-6-(5'-triphosphoryl-3',4'-trihydroxy-2'-oxopentyl)- amino-4-oxopyrimidine  (cytosol)
   Genes: 1300221_._4_._peg_._2775 or 1300221_._4_._peg_._2799

9. 2-Amino-4-hydroxy-6-(erythro-1,2,3-trihydroxypropyl) dihydropteridine triphosphate hydrolase, EC 3.5.4.16
   2,5-Diamino-6-(5'-triphosphoryl-3',4'-trihydroxy-2'-oxopentyl)- amino-4-oxopyrimidine -> H2O + 7,8-Dihydroneopterin 3'-triphosphate  (cytosol)
   Genes: 1300221_._4_._peg_._2775 or 1300221_._4_._peg_._2799

10. Tetrahydrofolate:L-glutamate gamma-ligase (ADP-forming), EC 6.3.2.17
   ATP + L-Glutamate + Tetrahydrofolate -> ADP + Phosphate + H+ + THF-L-glutamate  (cytosol)
   Genes: (1300221_._4_._peg_._2014 or 1300221_._4_._peg_._2774) and (1300221_._4_._peg_._2014 or 1300221_._4_._peg_._2774)

Subsystem: Folate biosynthesis